A KEGG organism pathway
Organism: Sinorhizobium meliloti 2011 (Prokaryotes > Bacteria > Alphaproteobacteria > Sinorhizobium) (part 5 of 10)
The steps and any description are KEGG's general ones. This genome's genes are matched to them by orthology.

Reaction sequence 68
Step 6: 5-Amino-6-(1-D-ribitylamino)uracil + L-3,4-Dihydroxybutan-2-one 4-phosphate <=> 6,7-Dimethyl-8-(D-ribityl)lumazine. 5-Amino-6-(1-D-ribitylamino)uracil + L-3,4-Dihydroxybutan-2-one 4-phosphate <=> 6,7-Dimethyl-8-(D-ribityl)lumazine + 2 H2O + Orthophosphate (R04457, EC 2.5.1.78). Catalysed by 6,7-dimethyl-8-ribityllumazine synthase: ribH2 (SM2011_c01609), ribH1 (SM2011_c01777).
Step 7: 6,7-Dimethyl-8-(D-ribityl)lumazine <=> Riboflavin. 2 6,7-Dimethyl-8-(D-ribityl)lumazine <=> Riboflavin + 5-Amino-6-(1-D-ribitylamino)uracil (R00066, EC 2.5.1.9). Catalysed by riboflavin synthase: ribE (SM2011_c01773).
Step 8: Riboflavin <=> FMN. ATP + Riboflavin <=> ADP + FMN (R00549, EC 2.7.1.26). Catalysed by riboflavin kinase / FMN adenylyltransferase: ribF (SM2011_c00909).
Step 9: FMN <=> FAD. ATP + FMN <=> Diphosphate + FAD (R00161, EC 2.7.7.2). Catalysed by riboflavin kinase / FMN adenylyltransferase: ribF.

Reaction sequence 69
Step 1: ADP <=> dADP. dADP + Thioredoxin disulfide + H2O <=> Thioredoxin + ADP (R02017, EC 1.17.4.1). Catalysed by ribonucleoside-diphosphate reductase alpha chain: nrdJ (SM2011_c01237).
Step 2: dADP <=> dATP. ATP + dADP <=> ADP + dATP (R01137, EC 2.7.4.6). Catalysed by nucleoside-diphosphate kinase: ndk.
Step 3: New starting compound: GDP <=> dGDP. dGDP + Thioredoxin disulfide + H2O <=> GDP + Thioredoxin (R02019, EC 1.17.4.1). Catalysed by ribonucleoside-diphosphate reductase alpha chain: nrdJ.
Step 4: dGDP <=> dGTP. ATP + dGDP <=> ADP + dGTP (R01857, EC 2.7.4.6). Catalysed by nucleoside-diphosphate kinase: ndk.
Step 5: New starting compound: CDP <=> dCDP. dCDP + Thioredoxin disulfide + H2O <=> Thioredoxin + CDP (R02024, EC 1.17.4.1). Catalysed by ribonucleoside-diphosphate reductase alpha chain: nrdJ.
Step 6: dCDP <=> dCTP. ATP + dCDP <=> ADP + dCTP (R02326, EC 2.7.4.6). Catalysed by nucleoside-diphosphate kinase: ndk.
Step 7: New starting compound: UDP <=> dUDP. dUDP + Thioredoxin disulfide + H2O <=> Thioredoxin + UDP (R02018, EC 1.17.4.1). Catalysed by ribonucleoside-diphosphate reductase alpha chain: nrdJ.
Step 8: dUDP <=> dUTP. ATP + dUDP <=> ADP + dUTP (R02331, EC 2.7.4.6). Catalysed by nucleoside-diphosphate kinase: ndk.

Reaction sequence 70 (genes listed for only part of it)
Step 1: D-Glyceraldehyde 3-phosphate + Pyruvate <=> 1-Deoxy-D-xylulose 5-phosphate. Pyruvate + D-Glyceraldehyde 3-phosphate <=> 1-Deoxy-D-xylulose 5-phosphate + CO2 (R05636, EC 2.2.1.7). Catalysed by 1-deoxy-D-xylulose-5-phosphate synthase: dxs (SM2011_c00972).
Step 2: 1-Deoxy-D-xylulose 5-phosphate <=> 2-C-Methyl-D-erythritol 4-phosphate. 2-C-Methyl-D-erythritol 4-phosphate + NADP+ <=> 1-Deoxy-D-xylulose 5-phosphate + NADPH + H+ (R05688, EC 1.1.1.267). Catalysed by 1-deoxy-D-xylulose-5-phosphate reductoisomerase: dxr (SM2011_c03105).
Step 3: 2-C-Methyl-D-erythritol 4-phosphate <=> 4-(Cytidine 5'-diphospho)-2-C-methyl-D-erythritol. 2-C-Methyl-D-erythritol 4-phosphate + CTP <=> 4-(Cytidine 5'-diphospho)-2-C-methyl-D-erythritol + Diphosphate (R05633, EC 2.7.7.60). Catalysed by 2-C-methyl-D-erythritol 4-phosphate cytidylyltransferase / 2-C-methyl-D-erythritol 2,4-cyclodiphosphate synthase: ispDF (SM2011_c01040).
Step 4: 4-(Cytidine 5'-diphospho)-2-C-methyl-D-erythritol <=> 2-Phospho-4-(cytidine 5'-diphospho)-2-C-methyl-D-erythritol. 4-(Cytidine 5'-diphospho)-2-C-methyl-D-erythritol + ATP <=> 2-Phospho-4-(cytidine 5'-diphospho)-2-C-methyl-D-erythritol + ADP (R05634, EC 2.7.1.148). Catalysed by 4-diphosphocytidyl-2-C-methyl-D-erythritol kinase: ispE (SM2011_c00862).
Step 5: 2-Phospho-4-(cytidine 5'-diphospho)-2-C-methyl-D-erythritol <=> 2-C-Methyl-D-erythritol 2,4-cyclodiphosphate. 2-Phospho-4-(cytidine 5'-diphospho)-2-C-methyl-D-erythritol <=> 2-C-Methyl-D-erythritol 2,4-cyclodiphosphate + CMP (R05637, EC 4.6.1.12). Catalysed by 2-C-methyl-D-erythritol 4-phosphate cytidylyltransferase / 2-C-methyl-D-erythritol 2,4-cyclodiphosphate synthase: ispDF.
Step 6: 2-C-Methyl-D-erythritol 2,4-cyclodiphosphate <=> 1-Hydroxy-2-methyl-2-butenyl 4-diphosphate. 2-C-Methyl-D-erythritol 2,4-cyclodiphosphate + 2 Reduced ferredoxin <=> 1-Hydroxy-2-methyl-2-butenyl 4-diphosphate + H2O + 2 Oxidized ferredoxin (R08689, EC 1.17.7.1). Catalysed by (E)-4-hydroxy-3-methylbut-2-enyl-diphosphate synthase: ispG (SM2011_c03888). Alternatively: 1-Hydroxy-2-methyl-2-butenyl 4-diphosphate + H2O + Oxidized flavodoxin <=> 2-C-Methyl-D-erythritol 2,4-cyclodiphosphate + Reduced flavodoxin (R10859, EC 1.17.7.3). Catalysed by (E)-4-hydroxy-3-methylbut-2-enyl-diphosphate synthase: ispG.
Step 7: 1-Hydroxy-2-methyl-2-butenyl 4-diphosphate <=> Isopentenyl diphosphate. 1-Hydroxy-2-methyl-2-butenyl 4-diphosphate + 2 Reduced ferredoxin + 2 H+ <=> Isopentenyl diphosphate + 2 Oxidized ferredoxin + H2O (R05884, EC 1.17.7.4). Catalysed by 4-hydroxy-3-methylbut-2-en-1-yl diphosphate reductase: ispH (SM2011_c00016).
Step 8: Isopentenyl diphosphate <=> Dimethylallyl diphosphate. Reaction R01123. No gene is listed for this step.

Reaction sequence 71 (genes listed for only part of it)
Step 1: Malonyl-[acyl-carrier protein] <=> Malonyl-[acp] methyl ester. Reaction R09543. No gene is listed for this step.
Step 2: Malonyl-[acp] methyl ester <=> 3-Ketoglutaryl-[acp] methyl ester. Malonyl-[acp] methyl ester + Malonyl-[acyl-carrier protein] <=> 3-Ketoglutaryl-[acp] methyl ester + CO2 + Acyl-carrier protein (R10115, EC 2.3.1.179, 2.3.1.41). Catalysed by 3-oxoacyl-[acyl-carrier-protein] synthase I: fabB; 3-oxoacyl-[acyl-carrier-protein] synthase II: fabF, SM2011_c04273, fabF2.
Step 3: 3-Ketoglutaryl-[acp] methyl ester <=> 3-Hydroxyglutaryl-[acp] methyl ester. 3-Ketoglutaryl-[acp] methyl ester + NADPH + H+ <=> 3-Hydroxyglutaryl-[acp] methyl ester + NADP+ (R10116, EC 1.1.1.100). Catalysed by 3-oxoacyl-[acyl-carrier protein] reductase: nodG, SM2011_a0959, SM2011_b20456, SM2011_b20493, SM2011_b21383, fabG, SM2011_c01157, SM2011_c02522, SM2011_c04391.
Step 4: 3-Hydroxyglutaryl-[acp] methyl ester <=> Enoylglutaryl-[acp] methyl ester. 3-Hydroxyglutaryl-[acp] methyl ester <=> Enoylglutaryl-[acp] methyl ester + H2O (R10117, EC 4.2.1.59). Catalysed by 3-hydroxyacyl-[acyl-carrier-protein] dehydratase: fabZ, SM2011_c04277.
Step 5: Enoylglutaryl-[acp] methyl ester <=> Glutaryl-[acp] methyl ester. Enoylglutaryl-[acp] methyl ester + NADPH + H+ <=> Glutaryl-[acp] methyl ester + NADP+ (R10118, EC 1.3.1.10). Catalysed by enoyl-[acyl-carrier protein] reductase I: fabI1, fabI2.
Step 6: Glutaryl-[acp] methyl ester <=> 3-Ketopimeloyl-[acp] methyl ester. Glutaryl-[acp] methyl ester + Malonyl-[acyl-carrier protein] <=> 3-Ketopimeloyl-[acp] methyl ester + CO2 + Acyl-carrier protein (R10119, EC 2.3.1.179, 2.3.1.41). Catalysed by 3-oxoacyl-[acyl-carrier-protein] synthase I: fabB; 3-oxoacyl-[acyl-carrier-protein] synthase II: fabF, SM2011_c04273, fabF2.
Step 7: 3-Ketopimeloyl-[acp] methyl ester <=> 3-Hydroxypimeloyl-[acp] methyl ester. 3-Ketopimeloyl-[acp] methyl ester + NADPH + H+ <=> 3-Hydroxypimeloyl-[acp] methyl ester + NADP+ (R10120, EC 1.1.1.100). Catalysed by 3-oxoacyl-[acyl-carrier protein] reductase: nodG, SM2011_a0959, SM2011_b20456, SM2011_b20493, SM2011_b21383, fabG, SM2011_c01157, SM2011_c02522, SM2011_c04391.
Step 8: 3-Hydroxypimeloyl-[acp] methyl ester <=> Enoylpimeloyl-[acp] methyl ester. 3-Hydroxypimeloyl-[acp] methyl ester <=> Enoylpimeloyl-[acp] methyl ester + H2O (R10121, EC 4.2.1.59). Catalysed by 3-hydroxyacyl-[acyl-carrier-protein] dehydratase: fabZ, SM2011_c04277.
Step 9: Enoylpimeloyl-[acp] methyl ester <=> Pimeloyl-[acyl-carrier protein] methyl ester. Enoylpimeloyl-[acp] methyl ester + NADPH + H+ <=> Pimeloyl-[acyl-carrier protein] methyl ester + NADP+ (R10122, EC 1.3.1.10). Catalysed by enoyl-[acyl-carrier protein] reductase I: fabI1, fabI2.
Step 10: Pimeloyl-[acyl-carrier protein] methyl ester <=> Pimeloyl-[acyl-carrier protein]. Reaction R09725. No gene is listed for this step.

Reaction sequence 72 (genes listed for only part of it)
Step 1: Phenylacetic acid <=> Phenylacetyl-CoA. Reaction R02539. No gene is listed for this step.
Step 2: Phenylacetyl-CoA <=> 2-(1,2-Epoxy-1,2-dihydrophenyl)acetyl-CoA. Phenylacetyl-CoA + Oxygen + NADPH + H+ <=> 2-(1,2-Epoxy-1,2-dihydrophenyl)acetyl-CoA + H2O + NADP+ (R09838, EC 1.14.13.149). Catalysed by ring-1,2-phenylacetyl-CoA epoxidase subunit PaaA: paaA (SM2011_b21640); ring-1,2-phenylacetyl-CoA epoxidase subunit PaaB: paaB (SM2011_b21639); ring-1,2-phenylacetyl-CoA epoxidase subunit PaaC: paaC (SM2011_b21638); ring-1,2-phenylacetyl-CoA epoxidase subunit PaaD: paaD (SM2011_b21637); ring-1,2-phenylacetyl-CoA epoxidase subunit PaaE: paaE (SM2011_b21636).
Step 3: 2-(1,2-Epoxy-1,2-dihydrophenyl)acetyl-CoA <=> 2-Oxepin-2(3H)-ylideneacetyl-CoA (R09837, EC 5.3.3.18). Catalysed by 2-(1,2-epoxy-1,2-dihydrophenyl)acetyl-CoA isomerase: paaG (SM2011_b21633).
Step 4: 2-Oxepin-2(3H)-ylideneacetyl-CoA <=> 3-Oxo-5,6-dehydrosuberyl-CoA semialdehyde. 2-Oxepin-2(3H)-ylideneacetyl-CoA + H2O <=> 3-Oxo-5,6-dehydrosuberyl-CoA semialdehyde (R09836, EC 3.3.2.12). Catalysed by oxepin-CoA hydrolase / 3-oxo-5,6-dehydrosuberyl-CoA semialdehyde dehydrogenase: paaZ (SM2011_b21635).
Step 5: 3-Oxo-5,6-dehydrosuberyl-CoA semialdehyde <=> 3-Oxo-5,6-dehydrosuberyl-CoA. 3-Oxo-5,6-dehydrosuberyl-CoA semialdehyde + NADP+ + H2O <=> 3-Oxo-5,6-dehydrosuberyl-CoA + NADPH + H+ (R09820, EC 1.2.1.91). Catalysed by oxepin-CoA hydrolase / 3-oxo-5,6-dehydrosuberyl-CoA semialdehyde dehydrogenase: paaZ.
Step 6: 3-Oxo-5,6-dehydrosuberyl-CoA <=> 5-Carboxy-2-pentenoyl-CoA. 3-Oxo-5,6-dehydrosuberyl-CoA + CoA <=> 5-Carboxy-2-pentenoyl-CoA + Acetyl-CoA (R09839, EC 2.3.1.223). Catalysed by 2-(1,2-epoxy-1,2-dihydrophenyl)acetyl-CoA isomerase: paaG.
Step 7: 5-Carboxy-2-pentenoyl-CoA <=> (3S)-3-Hydroxyadipyl-CoA. 5-Carboxy-2-pentenoyl-CoA + H2O <=> (3S)-3-Hydroxyadipyl-CoA (R06942, EC 4.2.1.17). Catalysed by enoyl-CoA hydratase: SM2011_c01153; 3-hydroxyacyl-CoA dehydrogenase / enoyl-CoA hydratase / 3-hydroxybutyryl-CoA epimerase: fadB.
Step 8: (3S)-3-Hydroxyadipyl-CoA <=> 3-Oxoadipyl-CoA. (3S)-3-Hydroxyadipyl-CoA + NAD+ <=> 3-Oxoadipyl-CoA + NADH + H+ (R06941, EC 1.1.1.157, 1.1.1.35). Catalysed by 3-hydroxybutyryl-CoA dehydrogenase: hbdA (SM2011_c00727); 3-hydroxyacyl-CoA dehydrogenase / enoyl-CoA hydratase / 3-hydroxybutyryl-CoA epimerase: fadB.
Step 9: 3-Oxoadipyl-CoA <=> Succinyl-CoA. Reaction R00829. No gene is listed for this step.

Reaction sequence 73 (genes listed for only part of it)
Step 1: Chorismate <=> 4-Hydroxybenzoate. Reaction R01302. No gene is listed for this step.
Step 2: 4-Hydroxybenzoate + all-trans-Polyprenyl diphosphate <=> 4-Hydroxy-3-polyprenylbenzoate. all-trans-Polyprenyl diphosphate + 4-Hydroxybenzoate <=> 4-Hydroxy-3-polyprenylbenzoate + Diphosphate (R05000, EC 2.5.1.39). Catalysed by 4-hydroxybenzoate polyprenyltransferase: ubiA (SM2011_c00988).
Step 3: 4-Hydroxy-3-polyprenylbenzoate <=> 2-Polyprenylphenol. 2-Polyprenylphenol + CO2 <=> 4-Hydroxy-3-polyprenylbenzoate (R04985, EC 4.1.1.98). Catalysed by 4-hydroxy-3-polyprenylbenzoate decarboxylase: SM2011_a1288; flavin prenyltransferase: SM2011_a1285, SM2011_a2219, SM2011_b20135.
Step 4: 2-Polyprenylphenol <=> 2-Polyprenyl-6-hydroxyphenol. 2-Polyprenylphenol + Prephenate + Acceptor <=> 2-Polyprenyl-6-hydroxyphenol + Phenylpyruvate + CO2 + Reduced acceptor (R13439, EC 1.97.1.15). Catalysed by 2-(all-trans-polyprenyl)phenol 6-hydroxylase (prephenate) UbiU: SM2011_a1291; 2-(all-trans-polyprenyl)phenol 6-hydroxylase (prephenate) UbiV: SM2011_a1292.
Step 5: 2-Polyprenyl-6-hydroxyphenol <=> 2-Polyprenyl-6-methoxyphenol. 2-Polyprenyl-6-hydroxyphenol + S-Adenosyl-L-methionine <=> 2-Polyprenyl-6-methoxyphenol + S-Adenosyl-L-homocysteine (R08769, EC 2.1.1.222). Catalysed by 2-polyprenyl-6-hydroxyphenyl methylase / 3-demethylubiquinone-9 3-methyltransferase: ubiG (SM2011_c02440).
Step 6: 2-Polyprenyl-6-methoxyphenol <=> 2-Methoxy-6-all-trans-polyprenyl-1,4-benzoquinol. 2-Polyprenyl-6-methoxyphenol + Prephenate + Acceptor <=> 2-Methoxy-6-all-trans-polyprenyl-1,4-benzoquinol + Phenylpyruvate + CO2 + Reduced acceptor (R13440, EC 1.97.1.15). Catalysed by 2-(all-trans-polyprenyl)phenol 6-hydroxylase (prephenate) UbiU: SM2011_a1291; 2-(all-trans-polyprenyl)phenol 6-hydroxylase (prephenate) UbiV: SM2011_a1292.
Step 7: 2-Methoxy-6-all-trans-polyprenyl-1,4-benzoquinol <=> 5-Methoxy-2-methyl-3-(all-trans-polyprenyl)benzene-1,4-diol. S-Adenosyl-L-methionine + 2-Methoxy-6-all-trans-polyprenyl-1,4-benzoquinol <=> S-Adenosyl-L-homocysteine + 5-Methoxy-2-methyl-3-(all-trans-polyprenyl)benzene-1,4-diol (R09737, EC 2.1.1.201). Catalysed by demethylmenaquinone methyltransferase / 2-methoxy-6-polyprenyl-1,4-benzoquinol methylase: ubiE (SM2011_c01155).
Step 8: 5-Methoxy-2-methyl-3-(all-trans-polyprenyl)benzene-1,4-diol <=> 3-Demethylubiquinol. 5-Methoxy-2-methyl-3-(all-trans-polyprenyl)benzene-1,4-diol + Prephenate + Acceptor <=> 3-Demethylubiquinol + Phenylpyruvate + CO2 + Reduced acceptor (R13441, EC 1.97.1.15). Catalysed by 2-(all-trans-polyprenyl)phenol 6-hydroxylase (prephenate) UbiU: SM2011_a1291; 2-(all-trans-polyprenyl)phenol 6-hydroxylase (prephenate) UbiV: SM2011_a1292.
Step 9: 3-Demethylubiquinol <=> Ubiquinol. S-Adenosyl-L-methionine + 3-Demethylubiquinol <=> S-Adenosyl-L-homocysteine + Ubiquinol (R12657, EC 2.1.1.64). Catalysed by 2-polyprenyl-6-hydroxyphenyl methylase / 3-demethylubiquinone-9 3-methyltransferase: ubiG.

Reaction sequence 74
Step 1: L-Glutamine <=> Carbamoyl phosphate. 2 ATP + L-Glutamine + HCO3- + H2O <=> 2 ADP + Orthophosphate + L-Glutamate + Carbamoyl phosphate (R00575, EC 6.3.5.5). Catalysed by carbamoyl-phosphate synthase large subunit: SM2011_b21227, carB (SM2011_c01215); carbamoyl-phosphate synthase small subunit: carA (SM2011_c01569).
Step 2: Carbamoyl phosphate <=> N-Carbamoyl-L-aspartate. Carbamoyl phosphate + L-Aspartate <=> Orthophosphate + N-Carbamoyl-L-aspartate (R01397, EC 2.1.3.2). Catalysed by aspartate carbamoyltransferase catalytic subunit: pyrB (SM2011_c01360).
Step 3: N-Carbamoyl-L-aspartate <=> (S)-Dihydroorotate. (S)-Dihydroorotate + H2O <=> N-Carbamoyl-L-aspartate (R01993, EC 3.5.2.3). Catalysed by dihydroorotase: SM2011_c01361, pyrC (SM2011_c02166).
Step 4: (S)-Dihydroorotate <=> Orotate. (S)-Dihydroorotate + Quinone <=> Orotate + Hydroquinone (R01868, EC 1.3.5.2). Catalysed by dihydroorotate dehydrogenase: pyrD (SM2011_c02245).
Step 5: Orotate + 5-Phospho-alpha-D-ribose 1-diphosphate <=> Orotidine 5'-phosphate. Orotidine 5'-phosphate + Diphosphate <=> Orotate + 5-Phospho-alpha-D-ribose 1-diphosphate (R01870, EC 2.4.2.10). Catalysed by orotate phosphoribosyltransferase: pyrE (SM2011_c02165).
Step 6: Orotidine 5'-phosphate <=> UMP. Orotidine 5'-phosphate <=> UMP + CO2 (R00965, EC 4.1.1.23). Catalysed by orotidine-5'-phosphate decarboxylase: pyrF (SM2011_c00412).

Reaction sequence 75
Step 1: UDP <=> dUDP. Reaction R02018 (nrdJ), as in step 7 of reaction sequence 69.
Step 2: dUDP <=> dUTP. Reaction R02331 (ndk), as in step 8 of reaction sequence 69.
Step 3: dUTP <=> dUMP. dUTP + H2O <=> dUMP + Diphosphate (R02100, EC 3.6.1.23). Catalysed by dUTP diphosphatase: dut (SM2011_c00461).
Step 4: dUMP <=> dTMP. dUMP + 5,10-Methylenetetrahydrofolate <=> Dihydrofolate + dTMP (R02101, EC 2.1.1.45). Catalysed by thymidylate synthase: thyA (SM2011_c01444).
Step 5: dTMP <=> dTDP. ATP + dTMP <=> ADP + dTDP (R02094, EC 2.7.4.9). Catalysed by dTMP kinase: tmk (SM2011_c01189).
Step 6: dTDP <=> dTTP. ATP + dTDP <=> ADP + dTTP (R02093, EC 2.7.4.6). Catalysed by nucleoside-diphosphate kinase: ndk.

Reaction sequence 76 (genes listed for only part of it)
Step 1: D-Erythrose 4-phosphate <=> 4-Phospho-D-erythronate. Reaction R01825. No gene is listed for this step.
Step 2: 4-Phospho-D-erythronate <=> 2-Oxo-3-hydroxy-4-phosphobutanoate. Reaction R04210. No gene is listed for this step.
Step 3: 2-Oxo-3-hydroxy-4-phosphobutanoate <=> O-Phospho-4-hydroxy-L-threonine. O-Phospho-4-hydroxy-L-threonine + 2-Oxoglutarate <=> 2-Oxo-3-hydroxy-4-phosphobutanoate + L-Glutamate (R05085, EC 2.6.1.52). Catalysed by phosphoserine aminotransferase: serC.
Step 4: O-Phospho-4-hydroxy-L-threonine <=> 2-Amino-3-oxo-4-phosphonooxybutyrate. O-Phospho-4-hydroxy-L-threonine + NAD+ <=> 2-Amino-3-oxo-4-phosphonooxybutyrate + NADH + H+ (R05681, EC 1.1.1.262). Catalysed by 4-hydroxythreonine-4-phosphate dehydrogenase: pdxA3 (SM2011_b20772), pdxA1 (SM2011_c00580).
Step 5: 2-Amino-3-oxo-4-phosphonooxybutyrate <=> 3-Amino-2-oxopropyl phosphate. 2-Amino-3-oxo-4-phosphonooxybutyrate <=> 3-Amino-2-oxopropyl phosphate + CO2 (R07406, EC 1.1.1.262). Catalysed by 4-hydroxythreonine-4-phosphate dehydrogenase: pdxA3, pdxA1.
Step 6: 3-Amino-2-oxopropyl phosphate <=> Pyridoxine phosphate. 3-Amino-2-oxopropyl phosphate + 1-Deoxy-D-xylulose 5-phosphate <=> Pyridoxine phosphate + Orthophosphate + 2 H2O (R05838, EC 2.6.99.2). Catalysed by pyridoxine 5-phosphate synthase: pdxJ (SM2011_c01407).
Step 7: Pyridoxine phosphate <=> Pyridoxal phosphate. Pyridoxine phosphate + Oxygen <=> Hydrogen peroxide + Pyridoxal phosphate (R00278, EC 1.4.3.5). Catalysed by pyridoxamine 5'-phosphate oxidase: pdxH (SM2011_c00069).

Reaction sequence 77 (genes listed for only part of it)
Step 1: Sulfur-carrier protein <=> Adenylyl-[sulfur-carrier protein]. Reaction R07459. No gene is listed for this step.
Step 2: Adenylyl-[sulfur-carrier protein] <=> Thiocarboxy-[sulfur-carrier protein]. Reaction R07461. No gene is listed for this step.
Step 3: New starting compound: Glycine <=> Iminoglycine. Glycine + Oxygen <=> Iminoglycine + Hydrogen peroxide (R07463, EC 1.4.3.19). Catalysed by glycine oxidase: thiO (SM2011_b20616).
Step 4: 1-Deoxy-D-xylulose 5-phosphate + Iminoglycine + Thiocarboxy-[sulfur-carrier protein] <=> 2-[(2R,5Z)-2-Carboxy-4-methylthiazol-5(2H)-ylidene]ethyl phosphate. 1-Deoxy-D-xylulose 5-phosphate + Iminoglycine + Thiocarboxy-[sulfur-carrier protein] <=> 2-[(2R,5Z)-2-Carboxy-4-methylthiazol-5(2H)-ylidene]ethyl phosphate + Sulfur-carrier protein + 2 H2O (R10247, EC 2.8.1.10). Catalysed by thiazole synthase: thiG (SM2011_b20617).
Step 5: 2-[(2R,5Z)-2-Carboxy-4-methylthiazol-5(2H)-ylidene]ethyl phosphate <=> 2-(2-Carboxy-4-methylthiazol-5-yl)ethyl phosphate. Reaction R09977. No gene is listed for this step.
Step 6: New starting compound: Aminoimidazole ribotide <=> 4-Amino-2-methyl-5-(phosphooxymethyl)pyrimidine. Aminoimidazole ribotide + S-Adenosyl-L-methionine <=> 4-Amino-2-methyl-5-(phosphooxymethyl)pyrimidine + 5'-Deoxyadenosine + L-Methionine + Formate + CO (R03472, EC 4.1.99.17). Catalysed by phosphomethylpyrimidine synthase: thiC (SM2011_b20615).
Step 7: 4-Amino-2-methyl-5-(phosphooxymethyl)pyrimidine <=> 4-Amino-5-hydroxymethyl-2-methylpyrimidine diphosphate. ATP + 4-Amino-2-methyl-5-(phosphooxymethyl)pyrimidine <=> ADP + 4-Amino-5-hydroxymethyl-2-methylpyrimidine diphosphate (R04509, EC 2.7.4.7). Catalysed by hydroxymethylpyrimidine/phosphomethylpyrimidine kinase: thiD (SM2011_b20962).
Step 8: 4-Amino-5-hydroxymethyl-2-methylpyrimidine diphosphate + 2-(2-Carboxy-4-methylthiazol-5-yl)ethyl phosphate <=> Thiamin monophosphate. 4-Amino-5-hydroxymethyl-2-methylpyrimidine diphosphate + 2-(2-Carboxy-4-methylthiazol-5-yl)ethyl phosphate <=> Thiamin monophosphate + Diphosphate + CO2 (R10712, EC 2.5.1.3). Catalysed by thiamine-phosphate pyrophosphorylase: thiE (SM2011_b20618), thiE2 (SM2011_c03996).
Step 9: Thiamin monophosphate <=> Thiamin diphosphate. Reaction R00617. No gene is listed for this step.

Reaction sequence 78 (genes listed for only part of it)
Step 1: Oxaloacetate + Propanoyl-CoA <=> 2-Methylcitrate. Reaction R00931. No gene is listed for this step.
Step 2: 2-Methylcitrate <=> 2-Methyl-trans-aconitate. Reaction R11263. No gene is listed for this step.
Step 3: 2-Methyl-trans-aconitate <=> (Z)-But-2-ene-1,2,3-tricarboxylate. Reaction R11264. No gene is listed for this step.
Step 4: (Z)-But-2-ene-1,2,3-tricarboxylate <=> (2S,3R)-3-Hydroxybutane-1,2,3-tricarboxylate. (2S,3R)-3-Hydroxybutane-1,2,3-tricarboxylate <=> (Z)-But-2-ene-1,2,3-tricarboxylate + H2O (R04425, EC 4.2.1.99). Catalysed by aconitate hydratase A / 2-methylisocitrate dehydratase: acnA.
Step 5: (2S,3R)-3-Hydroxybutane-1,2,3-tricarboxylate <=> Succinate. (2S,3R)-3-Hydroxybutane-1,2,3-tricarboxylate <=> Pyruvate + Succinate (R00409, EC 4.1.3.30). Catalysed by isocitrate/methylisocitrate lyase: aceA.
Step 6: Succinate <=> Fumarate. Reaction R02164 (sdhA, sdhB, sdhC, sdhD), as in step 8 of reaction sequence 5.
Step 7: Fumarate <=> (S)-Malate. Reaction R01082 (fumC), as in step 9 of reaction sequence 5.
Step 8: (S)-Malate <=> Oxaloacetate. Reaction R00342 (mdh), as in step 10 of reaction sequence 5.

Reaction sequence 79 (genes listed for only part of it)
Step 1: L-Glutamate <=> 4-Aminobutanoate. Reaction R00261. No gene is listed for this step.
Step 2: 4-Aminobutanoate <=> Succinate semialdehyde. 4-Aminobutanoate + 2-Oxoglutarate <=> Succinate semialdehyde + L-Glutamate (R01648, EC 2.6.1.19). Catalysed by 4-aminobutyrate aminotransferase: gabT (SM2011_b21186), SM2011_c02413. Alternatively: 4-Aminobutanoate + Pyruvate <=> Succinate semialdehyde + L-Alanine (R10178, EC 2.6.1.96). Catalysed by 4-aminobutyrate---pyruvate transaminase: SM2011_b20379.
Step 3: Succinate semialdehyde <=> Succinate. Succinate semialdehyde + NAD+ + H2O <=> Succinate + NADH + H+ (R00713, EC 1.2.1.16). Catalysed by succinate-semialdehyde dehydrogenase / glutarate-semialdehyde dehydrogenase: gabD3 (SM2011_a0260), gabD4 (SM2011_a0805), gabD5 (SM2011_a1848), SM2011_b20378, gabD2 (SM2011_b21185), gabD1 (SM2011_c02780). Alternatively: Succinate semialdehyde + NADP+ + H2O <=> Succinate + NADPH + H+ (R00714, EC 1.2.1.16, 1.2.1.79). Catalysed by succinate-semialdehyde dehydrogenase / glutarate-semialdehyde dehydrogenase: gabD3, gabD4, gabD5, SM2011_b20378, gabD2, gabD1.

Reaction sequence 80
Step 1: Sulfate <=> Adenylyl sulfate. ATP + Sulfate <=> Diphosphate + Adenylyl sulfate (R00529, EC 2.7.7.4). Catalysed by bifunctional enzyme CysN/CysC: nodQ1 (SM2011_a0857), nodQ2 (SM2011_b21224); sulfate adenylyltransferase subunit 1: cysN (SM2011_c00090); sulfate adenylyltransferase subunit 2: nodP1 (SM2011_a0855), nodP2 (SM2011_b21223), cysD (SM2011_c00091).
Step 2: Adenylyl sulfate <=> 3'-Phosphoadenylyl sulfate. ATP + Adenylyl sulfate <=> ADP + 3'-Phosphoadenylyl sulfate (R00509, EC 2.7.1.25). Catalysed by bifunctional enzyme CysN/CysC: nodQ1, nodQ2.
Step 3: 3'-Phosphoadenylyl sulfate <=> Sulfite. Thioredoxin + 3'-Phosphoadenylyl sulfate <=> Thioredoxin disulfide + Sulfite + Adenosine 3',5'-bisphosphate (R02021, EC 1.8.4.8). Catalysed by phosphoadenosine phosphosulfate reductase: cysH (SM2011_c00092).
Step 4: Sulfite <=> Hydrogen sulfide. Hydrogen sulfide + 3 NADP+ + 3 H2O <=> Sulfite + 3 NADPH + 3 H+ (R00858, EC 1.8.1.2). Catalysed by sulfite reductase (NADPH) hemoprotein beta-component: cysI (SM2011_c02124).

Reaction sequence 81 (genes listed for only part of it)
Step 1: L-Methionine <=> S-Adenosyl-L-methionine. Orthophosphate + Diphosphate + S-Adenosyl-L-methionine <=> ATP + L-Methionine + H2O (R00177, EC 2.5.1.6). Catalysed by S-adenosylmethionine synthetase: metK (SM2011_c01109).
Step 2: S-Adenosyl-L-methionine <=> S-Adenosyl-L-homocysteine. S-Adenosyl-L-methionine + DNA cytosine <=> S-Adenosyl-L-homocysteine + 5-Methylcytosine in DNA (R04858, EC 2.1.1.37). Catalysed by DNA (cytosine-5)-methyltransferase 1: SM2011_c03763.
Step 3: S-Adenosyl-L-homocysteine <=> L-Homocysteine. S-Adenosyl-L-homocysteine + H2O <=> Adenosine + L-Homocysteine (R00192, EC 3.13.2.1). Catalysed by adenosylhomocysteinase: ahcY (SM2011_c02755).
Step 4: L-Serine + L-Homocysteine <=> L-Cystathionine. Reaction R01290. No gene is listed for this step.

Reaction sequence 82 (genes listed for only part of it)
Step 1: D-Ribulose 5-phosphate <=> D-Arabinose 5-phosphate. D-Arabinose 5-phosphate <=> D-Ribulose 5-phosphate (R01530, EC 5.3.1.13). Catalysed by arabinose-5-phosphate isomerase: kpsF1 (SM2011_b20809), kpsF2 (SM2011_b20830), kpsF3 (SM2011_c02268).
Step 2: D-Arabinose 5-phosphate <=> 3-Deoxy-D-manno-octulosonate 8-phosphate. 3-Deoxy-D-manno-octulosonate 8-phosphate + Orthophosphate <=> Phosphoenolpyruvate + D-Arabinose 5-phosphate + H2O (R03254, EC 2.5.1.55). Catalysed by 2-dehydro-3-deoxyphosphooctonate aldolase (KDO 8-P synthase): kdsA (SM2011_c01027).
Step 3: 3-Deoxy-D-manno-octulosonate 8-phosphate <=> 3-Deoxy-D-manno-octulosonate. Reaction R03350. No gene is listed for this step.
Step 4: 3-Deoxy-D-manno-octulosonate <=> CMP-3-deoxy-D-manno-octulosonate. CTP + 3-Deoxy-D-manno-octulosonate <=> Diphosphate + CMP-3-deoxy-D-manno-octulosonate (R03351, EC 2.7.7.38). Catalysed by 3-deoxy-manno-octulosonate cytidylyltransferase (CMP-KDO synthetase): kdsB (SM2011_c02898).

Reaction sequence 83 (genes listed for only part of it)
Step 1: L-Valine <=> 3-Methyl-2-oxobutanoic acid. Reaction R01214 (ilvE2, ilvE1), as in step 5 of reaction sequence 6.
Step 2: 3-Methyl-2-oxobutanoic acid <=> 2-Dehydropantoate. 5,10-Methylenetetrahydrofolate + 3-Methyl-2-oxobutanoic acid + H2O <=> Tetrahydrofolate + 2-Dehydropantoate (R01226, EC 2.1.2.11). Catalysed by 3-methyl-2-oxobutanoate hydroxymethyltransferase: SM2011_b20821, panB (SM2011_c01881).
Step 3: 2-Dehydropantoate <=> (R)-Pantoate. Reaction R02472. No gene is listed for this step.
Step 4: New starting compound: L-Aspartate <=> beta-Alanine. Reaction R00489. No gene is listed for this step.
Step 5: (R)-Pantoate + beta-Alanine <=> Pantothenate. ATP + (R)-Pantoate + beta-Alanine <=> AMP + Diphosphate + Pantothenate (R02473, EC 6.3.2.1). Catalysed by pantoate--beta-alanine ligase: panC (SM2011_c01880).

Reaction sequence 84 (genes listed for only part of it)
Step 1: Pyruvate <=> (R)-2-Methylmalate. Reaction R07399. No gene is listed for this step.
Step 2: (R)-2-Methylmalate <=> 2-Methylmaleate. (R)-2-Methylmalate <=> 2-Methylmaleate + H2O (R03896, EC 4.2.1.35). Catalysed by 3-isopropylmalate/(R)-2-methylmalate dehydratase large subunit: leuC; 3-isopropylmalate/(R)-2-methylmalate dehydratase small subunit: leuD.
Step 3: 2-Methylmaleate <=> D-erythro-3-Methylmalate. 2-Methylmaleate + H2O <=> D-erythro-3-Methylmalate (R03898, EC 4.2.1.35). Catalysed by 3-isopropylmalate/(R)-2-methylmalate dehydratase large subunit: leuC; 3-isopropylmalate/(R)-2-methylmalate dehydratase small subunit: leuD.
Step 4: D-erythro-3-Methylmalate <=> 2-Oxobutanoate. 2-Oxobutanoate + CO2 + NADH + H+ <=> D-erythro-3-Methylmalate + NAD+ (R00994, EC 1.1.1.85). Catalysed by 3-isopropylmalate dehydrogenase: leuB.

Reaction sequence 85 (genes listed for only part of it)
Step 1: Hydroxyproline <=> cis-4-Hydroxy-D-proline (R03296, EC 5.1.1.8). Catalysed by 4-hydroxyproline epimerase: SM2011_b20268.
Step 2: cis-4-Hydroxy-D-proline <=> 1-Pyrroline-4-hydroxy-2-carboxylate. Reaction R11428. No gene is listed for this step.
Step 3: 1-Pyrroline-4-hydroxy-2-carboxylate <=> 2,5-Dioxopentanoate. 1-Pyrroline-4-hydroxy-2-carboxylate + H2O <=> 2,5-Dioxopentanoate + Ammonia (R02280, EC 3.5.4.22). Catalysed by 1-pyrroline-4-hydroxy-2-carboxylate deaminase: SM2011_b20259.
Step 4: 2,5-Dioxopentanoate <=> 2-Oxoglutarate. 2,5-Dioxopentanoate + NADP+ + H2O <=> 2-Oxoglutarate + NADPH + H+ (R00264, EC 1.2.1.26, 1.2.1.3). Catalysed by aldehyde dehydrogenase (NAD+): SM2011_a1844, SM2011_b21301, puuC (SM2011_c01971); 2,5-dioxopentanoate dehydrogenase: SM2011_b20262.

Reaction sequence 86 (genes listed for only part of it)
Step 1: 5-(2-Hydroxyethyl)-4-methylthiazole <=> 4-Methyl-5-(2-phosphooxyethyl)thiazole. Reaction R04448. No gene is listed for this step.
Step 2: New starting compound: 4-Amino-5-hydroxymethyl-2-methylpyrimidine <=> 4-Amino-2-methyl-5-(phosphooxymethyl)pyrimidine. ATP + 4-Amino-5-hydroxymethyl-2-methylpyrimidine <=> ADP + 4-Amino-2-methyl-5-(phosphooxymethyl)pyrimidine (R03471, EC 2.7.1.49). Catalysed by hydroxymethylpyrimidine/phosphomethylpyrimidine kinase: thiD.
Step 3: 4-Amino-2-methyl-5-(phosphooxymethyl)pyrimidine <=> 4-Amino-5-hydroxymethyl-2-methylpyrimidine diphosphate. Reaction R04509 (thiD), as in step 7 of reaction sequence 77.
Step 4: 4-Amino-5-hydroxymethyl-2-methylpyrimidine diphosphate + 4-Methyl-5-(2-phosphooxyethyl)thiazole <=> Thiamin monophosphate. 4-Amino-5-hydroxymethyl-2-methylpyrimidine diphosphate + 4-Methyl-5-(2-phosphooxyethyl)thiazole <=> Diphosphate + Thiamin monophosphate (R03223, EC 2.5.1.3). Catalysed by thiamine-phosphate pyrophosphorylase: thiE, thiE2.

Reaction sequence 87
Step 1: D-Glucose 1-phosphate <=> CDP-glucose. CTP + D-Glucose 1-phosphate <=> Diphosphate + CDP-glucose (R00956, EC 2.7.7.33). Catalysed by glucose-1-phosphate cytidylyltransferase: SM2011_b21059, ddhA (SM2011_b21416).

The pathway described above: Metabolic pathways - Sinorhizobium meliloti 2011
KEGG pathway smel01100
